Cardiolipin Biosynthesis CL(a-13:0/i-15:0/i-20:0/18:2(9Z,11Z))[rac] (SMP0508429)

Organism: Mus musculus
Category: Metabolite Pathway / Metabolic

Summary
Cardiolipin (CL) is an important component of the inner mitochondrial membrane where it constitutes about 20% of the total lipid composition. It is essential for the optimal function of numerous enzymes that are involved in mitochondrial energy metabolism (Wikipedia). Cardiolipin biosynthesis occurs mainly in the mitochondria, but there also exists an alternative synthesis route for CDP-diacylglycerol that takes place in the endoplasmic reticulum. This second route may supplement this pathway. All membrane-localized enzymes are coloured dark green in the image. First, dihydroxyacetone phosphate (or glycerone phosphate) from glycolysis is used by the cytosolic enzyme glycerol-3-phosphate dehydrogenase [NAD(+)] to synthesize sn-glycerol 3-phosphate. Second, the mitochondrial outer membrane enzyme glycerol-3-phosphate acyltransferase esterifies an acyl-group to the sn-1 position of sn-glycerol 3-phosphate to form 1-acyl-sn-glycerol 3-phosphate (lysophosphatidic acid or LPA). Third, the enzyme 1-acyl-sn-glycerol-3-phosphate acyltransferase converts LPA into phosphatidic acid (PA or 1,2-diacyl-sn-glycerol 3-phosphate) by esterifying an acyl-group to the sn-2 position of the glycerol backbone. PA is then transferred to the inner mitochondrial membrane to continue cardiolipin synthesis. Fourth, magnesium-dependent phosphatidate cytidylyltransferase catalyzes the conversion of PA into CDP-diacylglycerol. Fifth, CDP-diacylglycerol--glycerol-3-phosphate 3-phosphatidyltransferase synthesizes phosphatidylglycerophosphate (PGP). Sixth, phosphatidylglycerophosphatase and protein-tyrosine phosphatase dephosphorylates PGP to form phosphatidylglycerol (PG). Last, cardiolipin synthase catalyzes the synthesis of cardiolipin by transferring a phosphatidyl group from a second CDP-diacylglycerol to PG. It requires a divalent metal cation cofactor.

Proteins
Glycerol-3-phosphate dehydrogenase [NAD(+)], cytoplasmic (Gpd1, P13707); Glycerol-3-phosphate dehydrogenase [NAD(+)], cytoplasmic (Gpd1, Q5DTS5); 1-Acyl-sn-glycerol-3-phosphate acyltransferase epsilon (Agpat5, Q9D1E8); 1-acyl-sn-glycerol-3-phosphate acyltransferase epsilon (Agpat5, Q8CGN6); Phosphatidate cytidylyltransferase 2 (Cds2, Q99L43); Phosphatidate cytidylyltransferase 2 (Cds2, Q6NSU1); CDP-diacylglycerol--glycerol-3-phosphate 3-phosphatidyltransferase, mitochondrial (Pgs1, Q8BHF7); CDP-diacylglycerol--glycerol-3-phosphate 3-phosphatidyltransferase, mitochondrial (Pgs1, Q8R4R7); Phosphatidylglycerophosphatase and protein-tyrosine phosphatase 1 (Ptpmt1, Q66GT5); Phosphatidylglycerophosphatase and protein-tyrosine phosphatase 1 (Ptpmt1, Q9D622); Glycerol-3-phosphate acyltransferase; Cardiolipin synthase

Genes in the diagram
Gpam, Crls1

Metabolites
Anteisotridecanoyl-CoA; CDP-DG(a-13:0/i-15:0); CDP-DG(i-20:0/18:2(9Z,11Z)); Coenzyme A; Cytidine monophosphate; Cytidine triphosphate; Dihydroxyacetone phosphate; Glycerol 3-phosphate; Hydrogen Ion; Isopentadecanoyl-CoA; LysoPA(a-13:0/0:0); NAD; NADH; PA(a-13:0/i-15:0); PG(16:0/16:0); PGP(a-13:0/i-15:0); Phosphate; Pyrophosphate; Water

Reactions among these elements
1. Dihydroxyacetone phosphate + NADH => Glycerol 3-phosphate + NAD; catalyst: Glycerol-3-phosphate dehydrogenase [NAD(+)], cytoplasmic (Gpd1)
2. Anteisotridecanoyl-CoA + Glycerol 3-phosphate => Coenzyme A + LysoPA(a-13:0/0:0); catalyst: Glycerol-3-phosphate acyltransferase
3. LysoPA(a-13:0/0:0) + Isopentadecanoyl-CoA => PA(a-13:0/i-15:0) + Coenzyme A; catalyst: 1-Acyl-sn-glycerol-3-phosphate acyltransferase epsilon
4. Cytidine triphosphate + PA(a-13:0/i-15:0) => Pyrophosphate + CDP-DG(a-13:0/i-15:0); catalyst: Phosphatidate cytidylyltransferase 2
5. CDP-DG(a-13:0/i-15:0) + Glycerol 3-phosphate => PGP(a-13:0/i-15:0) + Cytidine monophosphate; catalyst: CDP-diacylglycerol--glycerol-3-phosphate 3-phosphatidyltransferase, mitochondrial

References
PMID 3027100, PMID 3755721, PMID 3015943, PMID 1721057, PMID 16682971, PMID 16141072